Cardiolipin Biosynthesis CL(18:2(9Z,12Z)/18:4(6Z,9Z,12Z,15Z)/18:4(6Z,9Z,12Z,15Z)/16:0) (SMP0657755)

Organism: Rattus norvegicus
Category: Metabolite Pathway / Metabolic
Propagated by homology from S

Description:
Cardiolipin (CL) is an important component of the inner mitochondrial membrane where it constitutes about 20% of the total lipid composition. It is essential for the optimal function of numerous enzymes that are involved in mitochondrial energy metabolism (Wikipedia). Cardiolipin biosynthesis occurs mainly in the mitochondria, but there also exists an alternative synthesis route for CDP-diacylglycerol that takes place in the endoplasmic reticulum. This second route may supplement this pathway. All membrane-localized enzymes are coloured dark green in the image. First, dihydroxyacetone phosphate (or glycerone phosphate) from glycolysis is used by the cytosolic enzyme glycerol-3-phosphate dehydrogenase [NAD(+)] to synthesize sn-glycerol 3-phosphate. Second, the mitochondrial outer membrane enzyme glycerol-3-phosphate acyltransferase esterifies an acyl-group to the sn-1 position of sn-glycerol 3-phosphate to form 1-acyl-sn-glycerol 3-phosphate (lysophosphatidic acid or LPA). Third, the enzyme 1-acyl-sn-glycerol-3-phosphate acyltransferase converts LPA into phosphatidic acid (PA or 1,2-diacyl-sn-glycerol 3-phosphate) by esterifying an acyl-group to the sn-2 position of the glycerol backbone. PA is then transferred to the inner mitochondrial membrane to continue cardiolipin synthesis. Fourth, magnesium-dependent phosphatidate cytidylyltransferase catalyzes the conversion of PA into CDP-diacylglycerol. Fifth, CDP-diacylglycerol--glycerol-3-phosphate 3-phosphatidyltransferase synthesizes phosphatidylglycerophosphate (PGP). Sixth, phosphatidylglycerophosphatase and protein-tyrosine phosphatase dephosphorylates PGP to form phosphatidylglycerol (PG). Last, cardiolipin synthase catalyzes the synthesis of cardiolipin by transferring a phosphatidyl group from a second CDP-diacylglycerol to PG. It requires a divalent metal cation cofactor.

References:
PMID 15057822, PMID 22673903, PMID 15489334, PMID 15632090